Hyphomicrobium-nitrativorans (paromita98/RECONSTRUCTION-OF-GENOME-SCALE-METABOLIC-MODEL): inosine-5'-phosphate biosynthesis I
Organism: Hyphomicrobium nitrativorans
9 reactions and 4 genes.

1. N6-(1,2-dicarboxyethyl)AMP AMP-lyase (fumarate-forming) (rxn00800_c0), EC 4.3.2.2
   Adenylosuccinate ⇌ AMP + Fumarate  (cytosol)
   Genes: NC_022997_1_2417948_2419237

2. 1-(5'-Phosphoribosyl)-5-amino-4-(N-succinocarboxamide)-imidazole AMP-lyase (rxn03136_c0), EC 4.3.2.2
   SAICAR ⇌ H+ + Fumarate + AICAR  (cytosol)
   Genes: NC_022997_1_2417948_2419237

3. 10-Formyltetrahydrofolate:5'-phosphoribosyl-5-amino-4-imidazolecarboxamide formyltransferase (rxn03137_c0), EC 2.1.2.3
   10-Formyltetrahydrofolate + AICAR ⇌ Tetrahydrofolate + FAICAR  (cytosol)
   Genes: NC_022997_1_249067_247505

4. IMP 1,2-hydrolase (decyclizing) (rxn00832_c0), EC 3.5.4.10
   H2O + IMP ⇌ FAICAR  (cytosol)
   Genes: NC_022997_1_249067_247505

5. 5-amino-1-(5-phospho-D-ribosyl)imidazole:carbon-dioxide ligase (ADP-forming) (rxn05114_c0), EC 6.3.4.18
   ATP + H2CO3 + AIR → H+ + ADP + Phosphate + 5-phosphoribosyl-5-carboxyaminoimidazole  (cytosol)
   Genes: NC_022997_1_2230431_2229436

6. 5-carboxyamino-1-(5-phospho-D-ribosyl)imidazole carboxymutase (rxn05115_c0), EC 5.4.99.18
   5-phosphoribosyl-5-carboxyaminoimidazole ⇌ 5'-Phosphoribosyl-4-carboxy-5-aminoimidazole  (cytosol)

7. 1-(5-Phosphoribosyl)-5-amino-4-carboxyimidazole:L-aspartate ligase (ADP-forming) (rxn03147_c0), EC 6.3.2.6
   ATP + L-Aspartate + 5'-Phosphoribosyl-4-carboxy-5-aminoimidazole → H+ + ADP + Phosphate + SAICAR  (cytosol)
   Genes: NC_022997_1_2422849_2423607

8. NCAIR synthetase and NCAIR mutase (rxn05229_c0), EC 6.3.4.18
   ATP + H2CO3 + AIR → H+ + ADP + Phosphate + 5'-Phosphoribosyl-4-carboxy-5-aminoimidazole  (cytosol)
   Genes: NC_022997_1_2230431_2229436

9. phosphoribosylaminoimidazole carboxylase (ATP-dependent) (rxn10053_c0), EC 6.3.4.18
   CO2 + H2O + ATP + AIR → 2 H+ + ADP + Phosphate + 5'-Phosphoribosyl-4-carboxy-5-aminoimidazole  (cytosol)
   Genes: NC_022997_1_2230431_2229436

Genes: NC_022997_1_2417948_2419237, NC_022997_1_249067_247505, NC_022997_1_2422849_2423607, NC_022997_1_2230431_2229436